Methionine Metabolism in Escherichia coli (genome 562.33453)
Subsystem of BiGGr 562_33453, a genome-scale metabolic model of Escherichia coli (genome 562.33453). It holds 14 reactions and 9 genes.
The model file names no subsystems; reactions are grouped by the subsystem or pathway that their identifiers have in BiGG, VMH, KEGG or MetaCyc, so a group may be only a fragment of its pathway.

reaction | equation | compartment | EC | gene rule | PMID
homoserine O-succinyltransferase | L-homoserine + succinyl-CoA(5-) → coenzyme A(4-) + O-succinyl-L-homoserinate(1-) | cytosol | 2.3.1.46 | JLAILGFM_04361 | -
L-amino acid N-acyltransferase | acetyl-CoA(4-) + L-methionine ⇌ N-acetyl-L-methionine(1-) + coenzyme A(4-) + hydron | cytosol | - | JLAILGFM_02360 | -
O-succinylhomoserine lyase (L-cysteine) | L-cysteine zwitterion + O-succinyl-L-homoserinate(1-) → L-cystathionine + hydron + succinate(2-) | cytosol | 2.5.1.48 | JLAILGFM_04443 | -
cystathionine b-lyase | L-cystathionine + H2O → L-homocysteine zwitterion + ammonium + pyruvate | cytosol | 4.4.1.8 | JLAILGFM_00714 or JLAILGFM_02228 | -
homocysteine S-methyltransferase | (S)-S-adenosyl-L-methionine + L-homocysteine zwitterion → S-adenosyl-L-homocysteine zwitterion + hydron + L-methionine | cytosol | 2.1.1, 2.1.1.10 | GAP | -
S-adenosylhomocysteine nucleosidase | S-adenosyl-L-homocysteine zwitterion + H2O → adenine + S-(5-deoxy-D-ribos-5-yl)-L-homocysteine | cytosol | 3.2.2.9 | JLAILGFM_03698 | -
S-ribosylhomocysteine cleavage enzyme | S-(5-deoxy-D-ribos-5-yl)-L-homocysteine → (S)-4,5-dihydroxypentane-2,3-dione + L-homocysteine zwitterion | cytosol | 4.4.1.21 | JLAILGFM_01121 | -
4,5-dihydroxy-2,3-pentanedione cyclization (spontaneous) | (S)-4,5-dihydroxypentane-2,3-dione → (2R,4S)-2-methyl-2,4-dihydroxydihydrofuran-3-one | cytosol | - | none (spontaneous) | -
(2R,4S)-2-methyl-2,3,3,4-tetrahydroxytetrahydrofuran synthesis (spontaneous) | H2O + (2R,4S)-2-methyl-2,4-dihydroxydihydrofuran-3-one → (2R,4S)-2-methyltetrahydrofuran-2,3,3,4-tetrol | cytosol | - | none (spontaneous) | -
autoinducer-2 kinase | ATP(4-) + (S)-4,5-dihydroxypentane-2,3-dione → ADP(3-) + (2S)-2-hydroxy-3,4-diketopentyl phosphate(2-) + hydron | cytosol | - | GAP | -
Homocysteine Methyltransferase | L-homocysteine zwitterion + S-methyl-L-methionine → hydron + 2 L-methionine | cytosol | 2.1.1.10 | GAP | -
methionine adenosyltransferase | ATP(4-) + H2O + L-methionine → (S)-S-adenosyl-L-methionine + phosphate + diphosphate(3-) | cytosol | 2.5.1.6 | JLAILGFM_00847 | -
methionine oxidation (spontaneous) | hydrogen peroxide + L-methionine → H2O + L-methionine (S)-S-oxide | cytosol | - | none (spontaneous) | -
methionine oxidation 2 (spontaneous) | hydrogen peroxide + L-methionine → H2O + L-methionine (R)-S-oxide | cytosol | - | none (spontaneous) | -